Reactions with no subsystem in Phaeodactylum tricornutum (part 2 of 8)
Subsystem of 16bestgem Phaeodactylum tricornutum, a genome-scale metabolic model of Phaeodactylum tricornutum. It holds 1006 reactions and 2234 genes.

- hydrogen selenide <-> selenide + 2 H+ in the cytosol. RXN-22285, no gene assigned.
- an O6-methylguanine in DNA + a [protein]-L-cysteine -> a guanine in DNA + a [protein]-S-methyl-L-cysteine in the cytosol. 6-O-methylguanine-DNA methyltransferase, encoded by PHATRDRAFT_35818.
- palmitoyl-CoA + a [protein]-L-cysteine -> a [protein]-S-palmitoyl-L-cysteine + coenzyme A in the cytosol. RXN-14554, encoded by (PHATRDRAFT_bd1578) or (PHATRDRAFT_45411 and PHATRDRAFT_48525 and PHATRDRAFT_48656) or (PHATRDRAFT_37547 and PHATRDRAFT_42811) or (PHATRDRAFT_45173) or (PHATRDRAFT_15768) or (PHATR_33159 and PHATR_41778) or (PHATRDRAFT_51073) or (PHATRDRAFT_4634) or (PHATRDRAFT_46123) or (PHATRDRAFT_31942 and PHATRDRAFT_42423 and PHATRDRAFT_49373 and PHATRDRAFT_41189 and PHATRDRAFT_43046 and PHATRDRAFT_32087 and PHATRDRAFT_31939 and PHATRDRAFT_38865 and PHATRDRAFT_43034 and PHATRDRAFT_49894 and PHATRDRAFT_40753) or (PHATR_46802).
- methylglyoxal + a [protein]-L-cysteine -> an S-(1-hydroxy-2-oxopropyl)-[protein]-L-cysteine in the cytosol. RXN-17633, no gene assigned.
- an S-(1-hydroxy-2-oxopropyl)-[protein]-L-cysteine + H2O -> a [protein]-L-cysteine + (R)-lactate + H+ in the cytosol. RXN-17634, encoded by (PHATRDRAFT_32791) or (PHATRDRAFT_36420) or (PHATRDRAFT_49439).
- an O4-methylthymine in DNA + a [protein]-L-cysteine -> a thymine in DNA + a [protein]-S-methyl-L-cysteine in the cytosol. RXN-17824, encoded by PHATRDRAFT_35818.
- nitrate + NAD(P)H + H+ -> nitrite + H2O + NAD(P)+ in the cytosol. NADH:nitrate oxidoreductase, encoded by (PHATRDRAFT_16195 and PHATRDRAFT_6435) or (PHATRDRAFT_54983).
- D-glucopyranose 6-phosphate + NAD(P)+ -> 6-phospho D-glucono-1,5-lactone + NAD(P)H + H+ in the cytosol. RXN-14819, encoded by (PHATRDRAFT_30040) or (PHATRDRAFT_12157) or (PHATRDRAFT_43697) or (PHATRDRAFT_31882).
- 2 nitric oxide + 2 dioxygen + NAD(P)H -> 2 nitrate + NAD(P)+ + H+ in the cytosol. nitric oxide, NAD(P)H2:oxygen oxidoreductase, encoded by (PHATRDRAFT_9283) or (PHATRDRAFT_46237) or (PHATRDRAFT_45621).
- NAD(P)H + H+ + dioxygen -> NAD(P)+ + hydrogen peroxide in the cytosol. NADH:oxygen oxidoreductase, encoded by (PHATRDRAFT_16195 and PHATRDRAFT_6435) or (PHATRDRAFT_51055) or (PHATRDRAFT_54982 and PHATRDRAFT_54409).
- an alk-2-enal + NAD(P)H + H+ -> a 1-alkanal + NAD(P)+ in the cytosol. 2-alkenal reductase, encoded by PHATRDRAFT_18893.
- riboflavin + NAD(P)H + 2 H+ -> reduced riboflavin + NAD(P)+ in the cytosol. reduced-riboflavin:NADP+ oxidoreductase, encoded by PHATRDRAFT_43429.
- NAD(P)H + H+ + a uracil16 in tRNA -> a 5,6-dihydrouracil16 in tRNA + NAD(P)+ in the cytosol. Dus1p, encoded by (PHATRDRAFT_23375) or (PHATRDRAFT_48523) or (PHATRDRAFT_4127 and PHATR_28331) or (PHATRDRAFT_4048 and PHATRDRAFT_4049) or (PHATRDRAFT_3015) or (PHATR_44165) or (PHATRDRAFT_bd866) or (PHATRDRAFT_34229) or (PHATRDRAFT_4127 and PHATRDRAFT_34229 and PHATRDRAFT_17115 and PHATR_28331 and PHATRDRAFT_31364).
- a uracil17 in tRNA + NAD(P)H + H+ -> a 5,6-dihydrouracil17 in tRNA + NAD(P)+ in the cytosol. Dus1p, encoded by (PHATRDRAFT_23375) or (PHATRDRAFT_48523) or (PHATRDRAFT_4127 and PHATR_28331) or (PHATRDRAFT_4048 and PHATRDRAFT_4049) or (PHATRDRAFT_3015) or (PHATR_44165) or (PHATRDRAFT_bd866) or (PHATRDRAFT_34229) or (PHATRDRAFT_4127 and PHATRDRAFT_34229 and PHATRDRAFT_17115 and PHATR_28331 and PHATRDRAFT_31364).
- a uracil20 in tRNA + NAD(P)H + H+ -> a 5,6-dihydrouracil20 in tRNA + NAD(P)+ in the cytosol. Dus2p, encoded by (PHATRDRAFT_12384) or (PHATRDRAFT_4127 and PHATR_28331).
- a uracil47 in tRNA + NAD(P)H + H+ -> a 5,6-dihydrouracil47 in tRNA + NAD(P)+ in the cytosol. Dus3p, encoded by (PHATRDRAFT_21228) or (PHATRDRAFT_13664).
- 2 (2E,6E)-farnesyl diphosphate + NAD(P)H + H+ -> squalene + 2 diphosphate + NAD(P)+ in the cytosol. Squalene synthase, encoded by (PHATRDRAFT_56481) or (PHATRDRAFT_12533 and PHATRDRAFT_12972) or (PHATRDRAFT_12533 and PHATRDRAFT_12972 and PHATRDRAFT_13160).
- (6R)-L-erythro-6,7-dihydrobiopterin + NAD(P)H + H+ -> (6R)-L-erythro-5,6,7,8-tetrahydrobiopterin + NAD(P)+ in the cytosol. RXN-14245, encoded by PHATR_21181.
- biliverdin-IX β + NAD(P)H + H+ -> bilirubin-IX β + NAD(P)+ in the cytosol. RXN-18345, encoded by PHATRDRAFT_42659.
- chlorophyll b2 + NAD(P)H -> 71-hydroxychlorophyll a2 + NAD(P)+ in the cytosol. RXN-21292, encoded by PHATRDRAFT_44908.
- (3R,5S)-3-hydroxy-1-pyrroline-5-carboxylate + 2 H+ + NAD(P)H -> trans-4-hydroxy-L-proline + NAD(P)+ in the cytosol. pyrroline-5-carboxylate reductase, encoded by (PHATRDRAFT_25379) or (PHATRDRAFT_44790) or (PHATRDRAFT_50322) or (PHATRDRAFT_25379 and PHATRDRAFT_16375) or (PHATRDRAFT_16375).
- glycolyl-CoA + H2O + oxaloacetate -> 1,2-dihydroxypropane-1,2,3-tricarboxylate + coenzyme A + H+ in the cytosol. RXN-21228, encoded by PHATRDRAFT_30145.
- a [disulfide-bond carrier protein] carrying a disulfide bond + a protein with reduced L-cysteine residues -> a [disulfide-bond carrier protein] with reduced L-cysteine residues + a protein with a disulfide bond in the cytosol. DISULFOXRED-RXN, encoded by (PHATRDRAFT_27039) or (PHATRDRAFT_43061) or (PHATRDRAFT_43143) or (PHATR_13254) or (PHATRDRAFT_16854 and PHATR_56497 and PHATRDRAFT_43497) or (PHATRDRAFT_56471) or (PHATRDRAFT_49153).
- 9,9'-di-cis-ζ-carotene + 2 an electron-transfer quinone -> prolycopene + 2 an electron-transfer quinol in the cytosol. zeta-carotene desaturase, encoded by (PHATRDRAFT_53974) or (PHATRDRAFT_43187 and PHATRDRAFT_54051) or (PHATRDRAFT_15806).
- all-trans neurosporene + an electron-transfer quinone -> all-trans-lycopene + an electron-transfer quinol in the cytosol. zeta-carotene desaturase, encoded by (PHATRDRAFT_53974) or (PHATRDRAFT_43187 and PHATRDRAFT_54051) or (PHATRDRAFT_15806).
- β-zeacarotene + an electron-transfer quinone -> an electron-transfer quinol + γ-carotene in the cytosol. zeta-carotene desaturase, encoded by (PHATRDRAFT_53974) or (PHATRDRAFT_43187 and PHATRDRAFT_54051) or (PHATRDRAFT_15806).
- an electron-transfer quinone + NADPH + H+ -> an electron-transfer quinol + NADP+ in the cytosol. NADPH Quinone Reductase (Ubiquinone-8), encoded by PHATRDRAFT_13073.
- an electron-transfer quinone + glycolate -> an electron-transfer quinol + glyoxylate in the cytosol. RXN0-7229, encoded by PHATRDRAFT_55040.
- glyoxylate + ammonium + NADH + H+ -> glycine + H2O + NAD+ in the cytosol. glycine:NAD+ oxidoreductase (deaminating), encoded by PHATRDRAFT_22187.
- glyoxylate + NADPH + H+ -> glycolate + NADP+ in the cytosol. Glycolate:NADP+ oxidoreductase, encoded by (PHATRDRAFT_34672) or (PHATRDRAFT_17487).
- L-kynurenine + glyoxylate -> kynurenate + glycine + H2O + H+ in the cytosol. RXN-21998, encoded by (PHATR_10257) or (PHATRDRAFT_10073).
- 3-hydroxy-L-kynurenine + glyoxylate -> xanthurenate + glycine + H2O in the cytosol. RXN-21999, encoded by (PHATR_10257) or (PHATRDRAFT_10073).
- an electron-transfer quinone + choline -> an electron-transfer quinol + betaine aldehyde in the cytosol. RXN0-7230, encoded by (PHATRDRAFT_43604) or (PHATRDRAFT_46493).
- hydrosulfide + H+ <-> hydrogen sulfide in the cytosol. RXN-22286, no gene assigned.
- glutathione + glycyl-glycine -> γ-L-glutamyl-glycylglycine + L-cysteinylglycine in the cytosol. RXN-18092, encoded by (PHATRDRAFT_19513) or (PHATRDRAFT_44775).
- 2-(glutathion-S-yl)-hydroquinone + glutathione -> hydroquinone + glutathione disulfide in the cytosol. RXN-18402, encoded by (PHATR_33342 and PHATR_4227) or (PHATRDRAFT_20885) or (PHATRDRAFT_41766 and PHATRDRAFT_20885).
- glutathione + 2,2-dichloroacetate -> S-(2-chlorocarboxymethyl)-glutathione + chloride + H+ in the cytosol. RXN-19611, encoded by (PHATRDRAFT_37658) or (PHATRDRAFT_bd295 and PHATRDRAFT_16648) or (PHATRDRAFT_8755) or (PHATRDRAFT_bd1395) or (PHATRDRAFT_15214 and PHATRDRAFT_49189) or (PHATRDRAFT_36641) or (PHATRDRAFT_26176) or (PHATRDRAFT_43752) or (PHATRDRAFT_35579) or (PHATR_46880) or (PHATRDRAFT_49065) or (PHATRDRAFT_bd420 and PHATRDRAFT_16982) or (PHATRDRAFT_23547) or (PHATRDRAFT_34976) or (PHATRDRAFT_31925) or (PHATRDRAFT_45899) or (PHATRDRAFT_15214) or (PHATRDRAFT_39711) or (PHATRDRAFT_49189) or (PHATRDRAFT_20885) or (PHATRDRAFT_38124) or (PHATRDRAFT_15764) or (PHATRDRAFT_6848) or (PHATRDRAFT_16854 and PHATR_56497 and PHATRDRAFT_43497) or (PHATRDRAFT_49352 and PHATRDRAFT_16669) or (PHATRDRAFT_bd295 and PHATRDRAFT_13922 and PHATRDRAFT_16648) or (PHATRDRAFT_41766 and PHATRDRAFT_20885).
- chloride [cytosol] + H2O [cytosol] + ATP [cytosol] -> chloride [extracellular] + phosphate [cytosol] + H+ [cytosol] + ADP [cytosol]. ATP phosphohydrolase (protein-secreting), encoded by (PHATRDRAFT_47005) or (PHATRDRAFT_8821) or (PHATRDRAFT_45917 and PHATRDRAFT_46385) or (PHATRDRAFT_52412) or (PHATRDRAFT_45913 and PHATRDRAFT_4344) or (PHATRDRAFT_21548) or (PHATR_18473) or (PHATRDRAFT_52412 and PHATR_28245) or (PHATRDRAFT_bd18) or (PHATR_28245) or (PHATRDRAFT_54405 and PHATRDRAFT_45656 and PHATRDRAFT_bd1743) or (PHATRDRAFT_49093) or (PHATRDRAFT_47538) or (PHATRDRAFT_43194) or (PHATRDRAFT_39421 and PHATRDRAFT_43785) or (PHATRDRAFT_49227) or (PHATRDRAFT_36641).
- chloride [cytosol] + ATP [cytosol] + H2O [cytosol] <-> chloride [extracellular] + ADP [cytosol] + phosphate [cytosol] + H+ [cytosol]. ATP phosphohydrolase (channel-conductance-controlling), encoded by (PHATRDRAFT_8821) or (PHATR_18473).
- 2 glutathione + an organic hydroperoxide -> glutathione disulfide + H2O + an alcohol in the cytosol. RXN-20693, encoded by (PHATRDRAFT_46206) or (PHATRDRAFT_21736) or (PHATRDRAFT_50084 and PHATRDRAFT_14785) or (PHATRDRAFT_56580) or (PHATRDRAFT_56578) or (PHATRDRAFT_38534) or (PHATRDRAFT_22388) or (PHATRDRAFT_22388 and PHATRDRAFT_38534 and PHATRDRAFT_56578).
- glutathione + 6-(glutathion-S-yl)-2-methylhydroquinone -> toluquinol + glutathione disulfide in the cytosol. RXN0-7010, encoded by (PHATRDRAFT_41766 and PHATRDRAFT_20885) or (PHATR_33342 and PHATR_4227) or (PHATRDRAFT_20885).
- 2,3,5,6-tetrachlorohydroquinone + 2 glutathione -> 2,3,6-trichlorohydroquinone + chloride + glutathione disulfide in the cytosol. rxn03702, encoded by PHATRDRAFT_41766 and PHATRDRAFT_20885.
- 2,3,6-trichlorohydroquinone + 2 glutathione -> 2,6-dichlorohydroquinone + chloride + glutathione disulfide + H+ in the cytosol. rxn03703, encoded by PHATRDRAFT_41766 and PHATRDRAFT_20885.
- a ribonucleoside diphosphate + a reduced thioredoxin -> a 2'-deoxyribonucleoside 5'-diphosphate + an oxidized thioredoxin + H2O in the cytosol. ADPREDUCT-RXN, encoded by (PHATRDRAFT_45529) or (PHATRDRAFT_17523) or (PHATRDRAFT_42726) or (PHATRDRAFT_39306).
- 3 S-adenosyl-L-methionine + arsenic triglutathione + 3 a reduced thioredoxin -> 3 S-adenosyl-L-homocysteine + trimethylarsane + 3 glutathione + 3 an oxidized thioredoxin + 3 H+ in the cytosol. RXN-21028, encoded by PHATRDRAFT_39627.
- S-adenosyl-L-methionine + arsenic triglutathione + a reduced thioredoxin + 2 H2O -> S-adenosyl-L-homocysteine + methylarsonous acid + H+ + an oxidized thioredoxin + 3 glutathione in the cytosol. RXN-22330, encoded by PHATRDRAFT_39627.
- S-adenosyl-L-methionine + H2O + a reduced thioredoxin + roxarsone (III)-glutathione complex -> S-adenosyl-L-homocysteine + 2 glutathione + methylroxarsone (III) + an oxidized thioredoxin in the cytosol. RXN-22358, encoded by PHATRDRAFT_39627.
- S-adenosyl-L-methionine + HAPA (III)-glutathione complex + H2O + a reduced thioredoxin -> S-adenosyl-L-homocysteine + (3-amino-4-hydroxyphenyl)(methyl)arsinous acid + 2 glutathione + an oxidized thioredoxin + H+ in the cytosol. RXN-22363, encoded by PHATRDRAFT_39627.
- a reduced thioredoxin + an organic hydroperoxide -> an oxidized thioredoxin + H2O + an alcohol in the cytosol. RXN0-5468, encoded by (PHATRDRAFT_46206) or (PHATRDRAFT_21736) or (PHATRDRAFT_50084 and PHATRDRAFT_14785) or (PHATRDRAFT_56580) or (PHATRDRAFT_56578) or (PHATRDRAFT_38534) or (PHATRDRAFT_22388) or (PHATRDRAFT_22388 and PHATRDRAFT_38534 and PHATRDRAFT_56578).
- a reduced thioredoxin + hydrogen peroxide -> an oxidized thioredoxin + 2 H2O in the cytosol. RXN0-267, encoded by (PHATRDRAFT_21736) or (PHATRDRAFT_50084 and PHATRDRAFT_14785) or (PHATRDRAFT_46206) or (PHATRDRAFT_22388 and PHATRDRAFT_38534 and PHATRDRAFT_56578) or (PHATRDRAFT_38534) or (PHATRDRAFT_56580) or (PHATRDRAFT_56578) or (PHATRDRAFT_22388).
- a protein-L-methionine-(S)-S-oxide + a reduced thioredoxin -> a [protein]-L-methionine + an oxidized thioredoxin + H2O in the cytosol. MsrA, encoded by (PHATRDRAFT_12243 and PHATRDRAFT_14769 and PHATRDRAFT_13107 and PHATRDRAFT_9912 and PHATRDRAFT_8683 and PHATRDRAFT_17362) or (PHATRDRAFT_14769 and PHATRDRAFT_8683) or (PHATRDRAFT_13107) or (PHATRDRAFT_7335) or (PHATRDRAFT_54326) or (PHATRDRAFT_14096) or (PHATRDRAFT_8993) or (PHATRDRAFT_12243) or (PHATRDRAFT_12243 and PHATRDRAFT_9912 and PHATRDRAFT_17362) or (PHATRDRAFT_9912 and PHATRDRAFT_17362) or (PHATRDRAFT_14769) or (PHATRDRAFT_14981) or (PHATRDRAFT_7335 and PHATRDRAFT_8993).
- a reduced thioredoxin + hydrogen peroxide -> an oxidized thioredoxin + 2 H2O in the cytosol. RXN0-267, encoded by (PHATRDRAFT_50084 and PHATRDRAFT_14785) or (PHATRDRAFT_21736) or (PHATRDRAFT_46206) or (PHATRDRAFT_22388 and PHATRDRAFT_38534 and PHATRDRAFT_56578) or (PHATRDRAFT_38534) or (PHATRDRAFT_56580) or (PHATRDRAFT_56578) or (PHATRDRAFT_22388).
- a 1-acyl-sn-glycerol + H2O -> H+ + glycerol + a fatty acid in the cytosol. acylglycerol lipase, encoded by (PHATRDRAFT_34489) or (PHATRDRAFT_44989) or (PHATRDRAFT_23079) or (PHATR_44108) or (PHATRDRAFT_41254) or (PHATRDRAFT_31408) or (PHATRDRAFT_42856) or (PHATRDRAFT_45518) or (PHATRDRAFT_46193) or (PHATRDRAFT_47614 and PHATR_44231).
- H2O + a 2-acetyl-1-alkyl-sn-glycero-3-phosphocholine -> acetate + a 1-alkyl-2-lyso-sn-glycero-3-phosphocholine + H+ in the cytosol. 1-alkyl-2-acetyl-sn-glycero-3-phosphocholine acetohydrolase, encoded by (PHATRDRAFT_42917) or (PHATRDRAFT_47870 and PHATR_44063 and PHATRDRAFT_40919) or (PHATRDRAFT_20905) or (PHATR_44063) or (PHATRDRAFT_17300).
- 4-methylumbelliferyl acetate + H2O -> H+ + acetate + 4-methylumbelliferone in the cytosol. 4-Methylumbelliferyl-acetate acylhydrolase, encoded by PHATRDRAFT_18319.
- acetylxylan + H2O -> a (1→4)-β-D-xylan + acetate in the cytosol. acetylxylan esterase, encoded by PHATRDRAFT_40470 and PHATRDRAFT_40038 and PHATRDRAFT_39243.
- RNase II degradation substrate mRNA + H2O -> a nucleoside 5'-monophosphate in the cytosol. Exoribonuclease II, encoded by PHATRDRAFT_43677.
- a mRNA with poly(A) tail + H2O -> an mRNA + AMP in the cytosol. 2',3'-exoribonuclease, encoded by (PHATRDRAFT_46460) or (PHATRDRAFT_48338) or (PHATRDRAFT_45096) or (PHATRDRAFT_42429) or (PHATRDRAFT_9231) or (PHATRDRAFT_44427) or (PHATRDRAFT_9576) or (PHATRDRAFT_8990) or (PHATRDRAFT_45604) or (PHATRDRAFT_50229) or (PHATRDRAFT_43144) or (PHATRDRAFT_48873).
- a palmitoylated protein + H2O -> palmitate + a protein in the cytosol. palmitoyl-(protein) hydrolase, encoded by (PHATRDRAFT_52268) or (PHATR_10454) or (PHATRDRAFT_33720).
- a protein + H2O -> 2 a peptide + 2 H+ in the cytosol. 3.4.21.92-RXN, encoded by (PHATR_46670) or (PHATRDRAFT_48971) or (PHATRDRAFT_46535) or (PHATRDRAFT_3061) or (PHATRDRAFT_49525) or (PHATRDRAFT_44256) or (PHATRDRAFT_49652) or (PHATRDRAFT_44331).
- H2O + a protein -> 2 a peptide + 2 H+ in the cytosol. 3.4.21.92-RXN, encoded by PHATRDRAFT_22622.
- H2O + a protein -> 2 a peptide in the cytosol. 3.4.21.92-RXN, encoded by PHATRDRAFT_3211 and PHATR_46875 and PHATRDRAFT_49223.
- H2O + a protein -> 2 a peptide + 2 H+ in the cytosol. 3.4.21.92-RXN, encoded by PHATRDRAFT_47428.
- a protein + H2O -> 2 a peptide + 2 H+ in the cytosol. 3.4.21.92-RXN, encoded by PHATRDRAFT_46548.
- a protein + H2O -> 2 a peptide + 2 H+ in the cytosol. 3.4.21.92-RXN, encoded by PHATRDRAFT_7679 and PHATRDRAFT_40462 and PHATRDRAFT_54319.
- a protein + H2O -> 2 a peptide + 2 H+ in the cytosol. 3.4.21.92-RXN, encoded by PHATRDRAFT_48493 and PHATRDRAFT_bd1558 and PHATRDRAFT_48484 and PHATRDRAFT_48494 and PHATRDRAFT_50210 and PHATRDRAFT_38966 and PHATRDRAFT_48496 and PHATRDRAFT_bd1554 and PHATRDRAFT_48495 and PHATRDRAFT_14380 and PHATRDRAFT_48492 and PHATRDRAFT_bd1559 and PHATRDRAFT_50206 and PHATRDRAFT_48491.
- a protein + H2O -> 2 a peptide + 2 H+ in the cytosol. 3.4.21.92-RXN, encoded by (PHATRDRAFT_18202) or (PHATRDRAFT_49220) or (PHATRDRAFT_13643).
- H2O + a protein -> 2 a peptide + 2 H+ in the cytosol. 3.4.21.92-RXN, encoded by PHATRDRAFT_37254.
- a protein + ATP + 2 H2O -> 2 a peptide + ADP + phosphate + 3 H+ in the cytosol. 3.4.21.92-RXN, encoded by (PHATRDRAFT_49417) or (PHATRDRAFT_14387) or (PHATRDRAFT_45773) or (PHATR_10593) or (PHATRDRAFT_40933) or (PHATR_44232) or (PHATRDRAFT_44382) or (PHATRDRAFT_11217) or (PHATRDRAFT_34984) or (PHATRDRAFT_14391 and PHATRDRAFT_16142).
- a protein + H2O -> 2 H+ + 2 a peptide in the cytosol. 3.4.21.92-RXN, encoded by PHATRDRAFT_48262.
- a protein + H2O -> 2 a peptide + 2 H+ in the cytosol. 3.4.21.92-RXN, encoded by (PHATRDRAFT_14444) or (PHATRDRAFT_5808) or (PHATRDRAFT_4936 and PHATRDRAFT_9664 and PHATRDRAFT_4741 and PHATRDRAFT_43432) or (PHATRDRAFT_50321) or (PHATRDRAFT_25433).
- a protein + H2O -> 2 a peptide + 2 H+ in the cytosol. 3.4.21.92-RXN, encoded by (PHATRDRAFT_50321) or (PHATRDRAFT_45795) or (PHATRDRAFT_35508) or (PHATRDRAFT_25433) or (PHATRDRAFT_4936 and PHATRDRAFT_9664 and PHATRDRAFT_4741 and PHATRDRAFT_43432) or (PHATRDRAFT_20066).
- H2O + a protein -> 2 a peptide + 2 H+ in the cytosol. 3.4.21.92-RXN, encoded by (PHATRDRAFT_13566) or (PHATRDRAFT_4936 and PHATRDRAFT_9664 and PHATRDRAFT_4741 and PHATRDRAFT_43432) or (PHATRDRAFT_50321) or (PHATRDRAFT_25433).
- H2O + a protein -> 2 a peptide + 2 H+ in the cytosol. 3.4.21.92-RXN, encoded by (PHATR_43831) or (PHATRDRAFT_12309).
- a protein + H2O -> 2 a peptide + 2 H+ in the cytosol. 3.4.21.92-RXN, encoded by (PHATRDRAFT_20066) or (PHATRDRAFT_50321).
- a protein + H2O -> 2 a peptide + 2 H+ in the cytosol. 3.4.21.92-RXN, encoded by PHATRDRAFT_20066.
- H2O + a protein -> 2 a peptide + 2 H+ in the cytosol. 3.4.21.92-RXN, encoded by (PHATRDRAFT_19669) or (PHATRDRAFT_34938).
- a protein + H2O -> 2 a peptide + 2 H+ in the cytosol. 3.4.21.92-RXN, encoded by (PHATRDRAFT_16168 and PHATRDRAFT_45904) or (PHATRDRAFT_16168) or (PHATRDRAFT_45904).
- a protein + H2O -> 2 a peptide + 2 H+ in the cytosol. 3.4.21.92-RXN, encoded by (PHATRDRAFT_16168 and PHATRDRAFT_45904) or (PHATRDRAFT_16168) or (PHATRDRAFT_45904).
- H2O + a protein -> 2 a peptide + 2 H+ in the cytosol. 3.4.21.92-RXN, encoded by (PHATRDRAFT_16168 and PHATRDRAFT_45904) or (PHATRDRAFT_45904) or (PHATRDRAFT_16168) or (PHATRDRAFT_34938).
- H2O + a protein -> 2 a peptide + 2 H+ in the cytosol. 3.4.21.92-RXN, encoded by (PHATRDRAFT_8670) or (PHATRDRAFT_48190) or (PHATRDRAFT_8670 and PHATRDRAFT_48190) or (PHATRDRAFT_31882).
- H2O + a protein -> 2 a peptide + 2 H+ in the cytosol. 3.4.21.92-RXN, encoded by (PHATRDRAFT_8670 and PHATRDRAFT_48190) or (PHATRDRAFT_31882) or (PHATRDRAFT_8670) or (PHATRDRAFT_48190).
- H2O + a protein -> 2 a peptide + 2 H+ in the cytosol. 3.4.21.92-RXN, encoded by PHATRDRAFT_47929.
- H2O + a protein -> 2 a peptide + 2 H+ in the cytosol. proteasome subunit alpha, encoded by (PHATRDRAFT_19341 and PHATRDRAFT_11795) or (PHATRDRAFT_bd611) or (PHATRDRAFT_5311) or (PHATRDRAFT_20007) or (PHATRDRAFT_53939) or (PHATRDRAFT_24474) or (PHATRDRAFT_12731) or (PHATR_28202) or (PHATRDRAFT_19004) or (PHATRDRAFT_51691 and PHATRDRAFT_6151) or (PHATRDRAFT_30003) or (PHATRDRAFT_bd866) or (PHATRDRAFT_5685) or (PHATRDRAFT_35589 and PHATRDRAFT_48297) or (PHATRDRAFT_27508 and PHATRDRAFT_45998) or (PHATRDRAFT_bd206) or (PHATRDRAFT_47791) or (PHATRDRAFT_49897) or (PHATRDRAFT_51691) or (PHATRDRAFT_19341) or (PHATR_28219) or (PHATRDRAFT_47027) or (PHATRDRAFT_30067) or (PHATRDRAFT_14449) or (PHATRDRAFT_44652) or (PHATRDRAFT_32178) or (PHATRDRAFT_30003 and PHATRDRAFT_12731) or (PHATRDRAFT_32823) or (PHATRDRAFT_5889 and PHATRDRAFT_19004) or (PHATRDRAFT_48763) or (PHATRDRAFT_5128 and PHATRDRAFT_20007) or (PHATRDRAFT_bd206 and PHATRDRAFT_49897) or (PHATRDRAFT_5889) or (PHATRDRAFT_5128) or (PHATRDRAFT_52661) or (PHATRDRAFT_11795).
- a protein [cytosol] + ATP [cytosol] + H2O [cytosol] -> a protein [extracellular] + ADP [cytosol] + phosphate [cytosol] + H+ [cytosol]. 3.6.4.7-RXN, encoded by (PHATRDRAFT_22398 and PHATRDRAFT_2542) or (PHATRDRAFT_2542) or (PHATRDRAFT_22398).
- ATP + H2O + a protein -> ADP + phosphate + H+ + an unfolded protein in the cytosol. ATP phosphohydrolase (protein-secreting), encoded by (PHATR_33159 and PHATR_41778) or (PHATRDRAFT_45122) or (PHATRDRAFT_44426) or (PHATRDRAFT_30067) or (PHATRDRAFT_11735) or (PHATR_41778) or (PHATRDRAFT_9090).
- an unfolded protein + ATP + H2O -> a protein + ADP + phosphate + H+ in the cytosol. ATP phosphohydrolase (protein-secreting), encoded by (PHATRDRAFT_54019) or (PHATRDRAFT_17633) or (PHATRDRAFT_41721) or (PHATRDRAFT_24820) or (PHATRDRAFT_55230) or (PHATRDRAFT_16786) or (PHATRDRAFT_55215) or (PHATRDRAFT_41417) or (PHATRDRAFT_34995) or (PHATR_46791) or (PHATRDRAFT_12004) or (PHATRDRAFT_17633 and PHATRDRAFT_10011) or (PHATRDRAFT_54246).
- an L-arginyl-[tRNAArg] + a protein -> a tRNAArg + an N-terminal arginyl-[protein] in the cytosol. L-arginyl-tRNA:protein arginyltransferase, encoded by (PHATRDRAFT_9223) or (PHATRDRAFT_48924).
- an L-phenylalanyl-[tRNAPhe] + an N-terminal arginyl-[protein] -> L-phenylalanyl-L-arginyl-[protein] + a tRNAPhe + H+ in the cytosol. RXN-17847, encoded by PHATRDRAFT_9223.
- a protein + ATP + H2O -> 2 a peptide + ADP + phosphate in the cytosol. ATP-dependent HslV-HslU proteinase, encoded by PHATR_21135.
- a protein [cytosol] + H2O [cytosol] + ATP [cytosol] -> a protein [extracellular] + phosphate [cytosol] + ADP [cytosol] + H+ [cytosol]. RXN-20761, encoded by (PHATRDRAFT_11674) or (PHATRDRAFT_20026) or (PHATRDRAFT_44351).
- a protein + H2O -> 2 a peptide + 2 H+ in the cytosol. metalloprotease, encoded by (PHATR_10524) or (PHATRDRAFT_17504) or (PHATRDRAFT_49707) or (PHATRDRAFT_16182) or (PHATRDRAFT_44694).
- a protein + H2O -> 2 a peptide + 2 H+ in the cytosol. 3.4.11.2-RXN, encoded by (PHATRDRAFT_46087) or (PHATRDRAFT_48717).
- palmitate + a soluble [acyl-carrier protein] + ATP -> a palmitoyl-[acp] + AMP + diphosphate in the cytosol. acyl-[acyl-carrier-protein] synthetase  (n-C16:0), encoded by PHATRDRAFT_12420.
- a double stranded DNA + H2O -> a 5'-phosphooligonucleotide in the cytosol. DNA depolymerase, encoded by (PHATRDRAFT_bd436 and PHATRDRAFT_bd430 and PHATRDRAFT_bd392) or (PHATRDRAFT_48915).
- DNA combined with exogenous DNA to form a recombinational junction + H2O -> resolution of recombinational junction formation of two intact strands in the cytosol. Hje endonuclease, encoded by (PHATRDRAFT_38848) or (PHATRDRAFT_54137) or (PHATRDRAFT_46971) or (PHATRDRAFT_54612) or (PHATRDRAFT_38493) or (PHATRDRAFT_51570).
- a tRNA precursor + H2O -> mature tRNA + a single-stranded oligoribonucleotide in the cytosol. 3 tRNase, encoded by (PHATRDRAFT_16162) or (PHATRDRAFT_bd270) or (PHATRDRAFT_5423) or (PHATRDRAFT_bd1425) or (PHATRDRAFT_11850) or (PHATRDRAFT_47120 and PHATRDRAFT_bd270) or (PHATRDRAFT_47120) or (PHATRDRAFT_47853) or (PHATRDRAFT_bd1316).
- RNase E degradation substrate mRNA + H2O -> an mRNA fragment in the cytosol. RNase E, encoded by (PHATRDRAFT_47856) or (PHATRDRAFT_49529) or (PHATRDRAFT_43291).
- RNase III mRNA processing substrate + 2 H2O -> RNase III processing product mRNA + 2 an mRNA fragment in the cytosol. RNase III, encoded by (PHATRDRAFT_45807 and PHATR_18549) or (PHATRDRAFT_13944).
- a RNA-DNA hybrid + H2O -> DNA + a nucleoside 5'-monophosphate in the cytosol. RNA*DNA hybrid ribonucleotidohydrolase, encoded by (PHATRDRAFT_6711) or (PHATRDRAFT_48638) or (PHATRDRAFT_35954) or (PHATRDRAFT_32830) or (PHATRDRAFT_6711 and PHATR_13470) or (PHATRDRAFT_47361) or (PHATR_13470) or (PHATRDRAFT_37130 and PHATRDRAFT_44751).
- (9S,10S)-10-hydroxy-9-(phosphooxy) octadecanoate + H2O -> (9S,10S)-9,10-dihydroxyoctadecanoate + phosphate in the cytosol. (9S,10S)-10-hydroxy-9-(phosphonooxy)octadecanoate phosphohydrolase, encoded by PHATRDRAFT_49570.
- 5-(methylsulfanyl)-2,3-dioxopentyl 1-phosphate + H2O -> H+ + 1,2-dihydroxy-5-(methylsulfanyl)pent-1-en-3-one + phosphate in the cytosol. 5-(Methylthio)-2,3-dioxopentyl-phosphate phosphohydrolase, encoded by PHATRDRAFT_31147.
- a generic polynucleotide substrate + H2O -> a 3' phosphooligonucleotide RNA + a nucleoside 3'-monophosphate in the cytosol. Staphylococcus aureus nuclease, encoded by (PHATRDRAFT_9251 and PHATRDRAFT_45339) or (PHATRDRAFT_50440).
- a 1-phosphatidyl-1D-myo-inositol -> a 1,2-diacyl-sn-glycerol + D-myo-inositol 1,2-cyclic phosphate in the cytosol. 1-phosphatidyl-1D-myo-inositol 1,2-diacyl-sn-glycerol-lyase (1D-myo-inositol-1,2-cyclic-phosphate-forming), encoded by PHATRDRAFT_48445.
- a nucleoside cyclic 3',5'-monophosphate + H2O -> a nucleoside 5'-monophosphate + H+ in the cytosol. Adenosine 3',5'-phosphate 5'-nucleotidohydrolase, encoded by (PHATRDRAFT_23547) or (PHATRDRAFT_47457) or (PHATRDRAFT_44387) or (PHATRDRAFT_48345) or (PHATRDRAFT_49555) or (PHATRDRAFT_bd1619 and PHATRDRAFT_40689) or (PHATRDRAFT_50191) or (PHATR_44147 and PHATRDRAFT_6066).
- a 1-alkyl-2-lyso-sn-glycero-3-phosphoethanolamine + H2O -> ethanolamine + a 1-alkyl-sn-glycerol 3-phosphate + H+ in the cytosol. 1-alkyl-sn-glycero-3-phosphoethanolamine ethanolaminehydrolase, encoded by PHATRDRAFT_21897.
- H2O + a [chondroitin-sulfate] containing 4-O-sulfo-N-acetylgalactosamine -> a [chondroitin] containing N-acetyl-galactosamine + sulfate + H+ in the cytosol. arylsulfatase, encoded by PHATRDRAFT_42934.
- an unbranched α-(1,6)-D-mannan + H2O -> 2 a 1,6-α-D-mannosyloligosaccharide in the cytosol. 1,6-alpha-D-mannan mannanohydrolase, encoded by PHATRDRAFT_bd1425.
- a sialyloligosaccharide + H2O -> an oligosaccharide + N-acetylneuraminate in the cytosol. acetylneuraminidase, encoded by PHATRDRAFT_40470 and PHATRDRAFT_40038 and PHATRDRAFT_39243.
- N-acetylneuraminate + acetyl-CoA -> N-acetyl-7-O-acetylneuraminate + coenzyme A in the cytosol. Acetyl-CoA:N-acetylneuraminate 7-O-acetyltransferase, encoded by (PHATRDRAFT_20024) or (PHATR_43871).
- N-acetylneuraminate + acetyl-CoA -> N-acetyl-9-O-acetylneuraminate + coenzyme A in the cytosol. Acetyl-CoA:N-acetylneuraminate 9-O-acetyltransferase, encoded by (PHATRDRAFT_20024) or (PHATR_43871).
- a β-D-galactoside + H2O -> a non galactosylated galactose acceptor + Galactose in the cytosol. beta-galactosidase, encoded by (PHATRDRAFT_3832 and PHATRDRAFT_46582) or (PHATRDRAFT_36575) or (PHATRDRAFT_45989) or (PHATRDRAFT_45673) or (PHATRDRAFT_3832) or (PHATRDRAFT_46582).
- Galactose + dioxygen -> D-galacto-hexodialdose + hydrogen peroxide in the cytosol. D-Galactose:oxygen 6-oxidoreductase, encoded by (PHATRDRAFT_42834) or (PHATRDRAFT_39095) or (PHATRDRAFT_42836) or (PHATRDRAFT_9490).
- aldehydo-D-galactose <-> Galactose in the cytosol. RXN-14409, no gene assigned.
- a β-D-mannoside + H2O -> β-D-mannopyranose + a non glycosylated sugar acceptor in the cytosol. beta-D-mannosidase, encoded by (PHATRDRAFT_bd375 and PHATRDRAFT_29014 and PHATRDRAFT_bd825 and PHATRDRAFT_22993) or (PHATRDRAFT_15355) or (PHATRDRAFT_bd825 and PHATRDRAFT_bd375) or (PHATRDRAFT_29014).
- hyaluronan + H2O -> hyaluronate in the cytosol. 3.2.1.35-RXN, encoded by (PHATRDRAFT_46559 and PHATRDRAFT_42685 and PHATRDRAFT_46563 and PHATRDRAFT_48753 and PHATRDRAFT_46560 and PHATRDRAFT_47839) or (PHATRDRAFT_13157).
- an N-acetyl-β-D-hexosaminide + H2O -> an N-acetyl-β-D-hexosamine + an alcohol in the cytosol. 3.2.1.52-RXN, encoded by PHATRDRAFT_49563.
- a β-D-glucan with a C3-substituted glucose + H2O -> 2 a β-D glucan in the cytosol. 1,3-(1,3,1,4)-beta-D-glucan 3(4)-glucanohydrolase, encoded by (PHATRDRAFT_46976 and PHATRDRAFT_37058) or (PHATRDRAFT_42567) or (PHATRDRAFT_38794) or (PHATRDRAFT_46087).
- lichenan + H2O -> a short glucan in the cytosol. (1->3)-(1->4)-beta-D-glucan 4-glucanohydrolase, encoded by PHATRDRAFT_38794.
- core 1 + H2O -> β-D-galactosyl-(1→3)-N-acetyl-D-galactosamine + a [protein]-(L-serine/L-threonine) in the cytosol. D-galactosyl-3-(N-acetyl-alpha-D-galactosaminyl)-L-serine mucinaminohydrolase, encoded by PHATRDRAFT_40470 and PHATRDRAFT_40038 and PHATRDRAFT_39243.
- ATP + a [protein]-(L-serine/L-threonine) -> ADP + a [protein] (L-serine/L-threonine) phosphate + H+ in the cytosol. 2.7.11.13-RXN, encoded by (PHATRDRAFT_20262) or (PHATRDRAFT_14627) or (PHATRDRAFT_34165) or (PHATRDRAFT_11285) or (PHATRDRAFT_34071) or (PHATRDRAFT_10160) or (PHATR_10531) or (PHATRDRAFT_51040) or (PHATRDRAFT_11403) or (PHATRDRAFT_35463) or (PHATRDRAFT_44708) or (PHATRDRAFT_47886) or (PHATRDRAFT_9200) or (PHATRDRAFT_46310) or (PHATRDRAFT_10954) or (PHATRDRAFT_12614) or (PHATRDRAFT_9386) or (PHATRDRAFT_16032) or (PHATR_43968) or (PHATRDRAFT_30019) or (PHATRDRAFT_54265) or (PHATRDRAFT_5526) or (PHATRDRAFT_4129) or (PHATRDRAFT_21660) or (PHATR_10628) or (PHATRDRAFT_9413) or (PHATRDRAFT_10865) or (PHATRDRAFT_51279) or (PHATRDRAFT_49312) or (PHATRDRAFT_25067) or (PHATRDRAFT_12927) or (PHATRDRAFT_bd152 and PHATRDRAFT_bd165) or (PHATRDRAFT_15848) or (PHATRDRAFT_25334) or (PHATRDRAFT_14003) or (PHATRDRAFT_54091) or (PHATRDRAFT_46154) or (PHATR_10499) or (PHATRDRAFT_16067) or (PHATRDRAFT_12339) or (PHATRDRAFT_1859) or (PHATRDRAFT_42322 and PHATRDRAFT_51110) or (PHATRDRAFT_46210) or (PHATRDRAFT_23198) or (PHATRDRAFT_52547) or (PHATRDRAFT_50135) or (PHATRDRAFT_8996) or (PHATRDRAFT_42539) or (PHATRDRAFT_14553) or (PHATRDRAFT_44445) or (PHATRDRAFT_11633) or (PHATRDRAFT_26925).
- a [protein] (L-serine/L-threonine) phosphate + H2O -> a [protein]-(L-serine/L-threonine) + phosphate in the cytosol. 3-hydroxy 3-methylglutaryl coenzymeA reductase phosphatase, encoded by (PHATRDRAFT_45230) or (PHATRDRAFT_13088) or (PHATRDRAFT_7634) or (PHATRDRAFT_44850) or (PHATRDRAFT_14549) or (PHATR_10196) or (PHATRDRAFT_3843 and PHATRDRAFT_12577) or (PHATRDRAFT_18899 and PHATRDRAFT_11777) or (PHATRDRAFT_51017 and PHATRDRAFT_bd800) or (PHATRDRAFT_51073) or (PHATRDRAFT_9890) or (PHATRDRAFT_29561) or (PHATRDRAFT_42169) or (PHATRDRAFT_48170 and PHATRDRAFT_25974) or (PHATRDRAFT_51810) or (PHATRDRAFT_43439) or (PHATR_13365) or (PHATRDRAFT_13834) or (PHATRDRAFT_11477) or (PHATRDRAFT_14924) or (PHATRDRAFT_46490) or (PHATRDRAFT_22247) or (PHATRDRAFT_8934) or (PHATRDRAFT_50645) or (PHATR_46903) or (PHATRDRAFT_9157 and PHATRDRAFT_15442) or (PHATRDRAFT_3171) or (PHATRDRAFT_30334) or (PHATRDRAFT_8658) or (PHATRDRAFT_42625) or (PHATRDRAFT_52425) or (PHATRDRAFT_34920) or (PHATRDRAFT_42478) or (PHATRDRAFT_31879) or (PHATRDRAFT_14327) or (PHATRDRAFT_18899) or (PHATRDRAFT_11777) or (PHATRDRAFT_31870) or (PHATRDRAFT_15563) or (PHATR_10659) or (PHATRDRAFT_15338) or (PHATRDRAFT_9570) or (PHATRDRAFT_31665) or (PHATRDRAFT_50076) or (PHATRDRAFT_45376 and PHATRDRAFT_34732) or (PHATRDRAFT_12786 and PHATRDRAFT_48157 and PHATRDRAFT_12641 and PHATRDRAFT_14967) or (PHATRDRAFT_3834) or (PHATRDRAFT_47351) or (PHATRDRAFT_33921) or (PHATRDRAFT_37201) or (PHATRDRAFT_43165) or (PHATRDRAFT_15442) or (PHATRDRAFT_9157) or (PHATRDRAFT_49932).
- an alkylated DNA + H2O -> a DNA containing an apurinic/apyrimidinic site + an alkylated nucleobase in the cytosol. 3-methyladenine DNA glycosylase II, encoded by PHATR_46865.
- a DNA containing an apurinic/apyrimidinic site -> a DNA with 3'-terminal unsaturated sugar + a 5'-phospho-[DNA] + H+ in the cytosol. AP endonuclease class I, encoded by (PHATR_46782) or (PHATRDRAFT_43711) or (PHATRDRAFT_33660) or (PHATRDRAFT_12645) or (PHATRDRAFT_47361) or (PHATRDRAFT_30003 and PHATRDRAFT_12731) or (PHATRDRAFT_50527) or (PHATRDRAFT_44981) or (PHATRDRAFT_43417) or (PHATRDRAFT_30003) or (PHATRDRAFT_12731).
- ATP + a [DNA]-3'-hydroxyl + a 5'-phospho-[DNA] -> a deoxyribonucleic acid + AMP + diphosphate in the cytosol. DNA joinase, encoded by (PHATRDRAFT_9319) or (PHATRDRAFT_43559) or (PHATRDRAFT_50218 and PHATRDRAFT_45463) or (PHATR_10497 and PHATRDRAFT_39237) or (PHATR_51005) or (PHATRDRAFT_50274) or (PHATR_10585) or (PHATRDRAFT_11363) or (PHATRDRAFT_47094) or (PHATRDRAFT_5889) or (PHATRDRAFT_48778 and PHATRDRAFT_47422 and PHATRDRAFT_bd252 and PHATRDRAFT_bd313).
- a deoxyribonucleic acid + H2O -> a deoxyribonucleic acid + a 2'-deoxyribonucleoside 5'-monophosphate in the cytosol. 3.1.11.1-RXN, encoded by (PHATRDRAFT_49621) or (PHATRDRAFT_40079).
- a 2'-deoxyribonucleoside 5'-triphosphate + a deoxyribonucleic acid -> diphosphate + a deoxyribonucleic acid in the cytosol. DNA polymerase delta, encoded by (PHATRDRAFT_50246) or (PHATR_13326) or (PHATRDRAFT_52678) or (PHATRDRAFT_44910 and PHATRDRAFT_43638) or (PHATRDRAFT_37723) or (PHATRDRAFT_45191) or (PHATR_21198) or (PHATRDRAFT_51407) or (PHATRDRAFT_22703) or (PHATRDRAFT_47293) or (PHATR_46806) or (PHATRDRAFT_25495) or (PHATRDRAFT_43452) or (PHATRDRAFT_54677) or (PHATRDRAFT_54992) or (PHATRDRAFT_36572) or (PHATRDRAFT_bd1073) or (PHATRDRAFT_43730) or (PHATRDRAFT_17228) or (PHATRDRAFT_49149) or (PHATRDRAFT_50274) or (PHATRDRAFT_44910) or (PHATRDRAFT_43638) or (PHATRDRAFT_49385) or (PHATRDRAFT_bd920) or (PHATRDRAFT_47041) or (PHATRDRAFT_54899 and PHATRDRAFT_48415 and PHATRDRAFT_54901) or (PHATR_46740) or (PHATRDRAFT_50124) or (PHATRDRAFT_43055) or (PHATRDRAFT_50322) or (PHATRDRAFT_35691) or (PHATRDRAFT_7342) or (PHATRDRAFT_45115) or (PHATRDRAFT_34896) or (PHATRDRAFT_14983 and PHATRDRAFT_16987 and PHATRDRAFT_bd920).
- a 2'-deoxyribonucleoside 5'-triphosphate + a deoxyribonucleic acid -> diphosphate + a deoxyribonucleic acid in the cytosol. RNA-DIRECTED-DNA-POLYMERASE-RXN, encoded by PHATRDRAFT_20773.
- a 2'-deoxyribonucleoside 5'-triphosphate + a deoxyribonucleic acid -> a deoxyribonucleic acid + 2 phosphate in the cytosol. DNA polymerase delta, encoded by (PHATRDRAFT_54677) or (PHATR_46806) or (PHATRDRAFT_52678) or (PHATRDRAFT_47041) or (PHATRDRAFT_36572) or (PHATRDRAFT_51407) or (PHATRDRAFT_bd1073) or (PHATRDRAFT_25495) or (PHATRDRAFT_54992) or (PHATRDRAFT_22703) or (PHATR_13326) or (PHATRDRAFT_54899 and PHATRDRAFT_48415 and PHATRDRAFT_54901) or (PHATR_21198) or (PHATRDRAFT_50274) or (PHATRDRAFT_44910 and PHATRDRAFT_43638) or (PHATRDRAFT_43452) or (PHATRDRAFT_49385) or (PHATRDRAFT_45191) or (PHATRDRAFT_bd920) or (PHATRDRAFT_50246) or (PHATRDRAFT_47293) or (PHATR_46740) or (PHATRDRAFT_43730) or (PHATRDRAFT_34896) or (PHATRDRAFT_50124) or (PHATRDRAFT_49149) or (PHATRDRAFT_43055) or (PHATRDRAFT_17228) or (PHATRDRAFT_37723) or (PHATRDRAFT_14983 and PHATRDRAFT_16987 and PHATRDRAFT_bd920) or (PHATRDRAFT_44910) or (PHATRDRAFT_43638) or (PHATRDRAFT_50322) or (PHATRDRAFT_35691) or (PHATRDRAFT_45115).
- a deoxyribonucleic acid + H2O -> a 2'-deoxyribonucleoside 5'-monophosphate in the cytosol. RXN0-4961, encoded by (PHATRDRAFT_54677) or (PHATRDRAFT_52678) or (PHATRDRAFT_44910) or (PHATRDRAFT_50274) or (PHATRDRAFT_43638) or (PHATRDRAFT_37723) or (PHATRDRAFT_43730) or (PHATRDRAFT_50124) or (PHATRDRAFT_25495) or (PHATRDRAFT_51407).
- a 5'-phospho-[DNA] + a [DNA]-3'-hydroxyl + NAD+ -> a deoxyribonucleic acid + AMP + β-nicotinamide D-ribonucleotide + H+ in the cytosol. DNA joinase, encoded by (PHATRDRAFT_43559) or (PHATR_51005) or (PHATRDRAFT_49293) or (PHATRDRAFT_5889) or (PHATR_10585) or (PHATRDRAFT_48778 and PHATRDRAFT_47422 and PHATRDRAFT_bd252 and PHATRDRAFT_bd313) or (PHATRDRAFT_47094) or (PHATRDRAFT_50218 and PHATRDRAFT_45463) or (PHATRDRAFT_11363) or (PHATRDRAFT_45914).